KBase model GCF_000550765.1: Naphthalene degradation
Organism: Komagataeibacter xylinus E25
3 reactions and 1 gene.
The model file names no subsystems; reactions are grouped by the subsystem or pathway that their identifiers have in BiGG, VMH, KEGG or MetaCyc, so a group may be only a fragment of its pathway.

1. salicylate,NADH:oxygen oxidoreductase (1-hydroxylating,decarboxylating) (rxn04724_c0), EC 1.14.13.1
   NADH + O2 + 2 H+ + 3-Methylsalicylate => H2O + NAD + CO2 + 3-Methylcatechol  (cytosol)
   Genes: H845_RS05080
   KEGG R06915

2. salicylate,NADH:oxygen oxidoreductase (1-hydroxylating,decarboxylating) (rxn04748_c0), EC 1.14.13.1
   NADH + O2 + 2 H+ + m-Cresotic acid => H2O + NAD + CO2 + 4-Methylcatechol  (cytosol)
   Genes: H845_RS05080
   KEGG R06939

3. salicylate,NADH:oxygen oxidoreductase (1-hydroxylating,decarboxylating) (rxn04745_c0), EC 1.14.13.1
   NADH + O2 + 2 H+ + 4-Hydroxymethylsalicylate => H2O + NAD + CO2 + 4-Hydroxymethylcatechol  (cytosol)
   Genes: H845_RS05080
   KEGG R06936